Lactobacillus_SEED_model (zimmmermann-kogadeeva-group/GEMsembler): Histidine metabolism
Organism: an organism or community that the file does not name
15 reactions and 15 genes.
The model file names no subsystems; reactions are grouped by the subsystem or pathway that their identifiers have in BiGG, VMH, KEGG or MetaCyc, so a group may be only a fragment of its pathway.

1. 5-Amino-2-oxopentanoate:2-oxoglutarate aminotransferase (rxn02320_c0), EC 2.6.1.9
   2-Oxoglutarate + L-histidinol-phosphate <-> L-Glutamate + imidazole acetol-phosphate  (cytosol_0)
   Genes: WP_011101825.1 and unknown gene

2. N-Formimino-L-glutamate formiminohydrolase (rxn01639_c0), EC 3.5.3.8
   L-Glutamate + Formamide -> H2O + N-Formimino-L-glutamate  (cytosol_0)
   Genes: WP_011101892.1

3. 5-Formiminotetrahydrofolate:L-glutamate N-formiminotransferase (rxn01641_c0), EC 2.1.2.5
   L-Glutamate + 5-Formiminotetrahydrofolate <-> Tetrahydrofolate + N-Formimino-L-glutamate  (cytosol_0)
   Genes: WP_011101475.1

4. 1 5 phospho D ribosyl ATP diphosphate phospho alpha D ribosyl transferase (rxn00789_c0), EC 2.4.2.17
   ATP + PRPP -> PPi + H+ + Phosphoribosyl-ATP  (cytosol_0)
   Genes: unknown gene and WP_003644683.1

5. Phosphoribosyl-ATP pyrophosphohydrolase (rxn02834_c0), EC 3.6.1.31
   H2O + Phosphoribosyl-ATP -> PPi + 2 H+ + Phosphoribosyl-AMP  (cytosol_0)
   Genes: WP_003646591.1 and WP_003642719.1

6. 1-(5-phospho-D-ribosyl)-AMP 1,6-hydrolase (rxn02835_c0), EC 3.5.4.19
   H2O + Phosphoribosyl-AMP <-> phosphoribosylformiminoaicar-phosphate  (cytosol_0)
   Genes: WP_003642719.1 and WP_003646591.1

7. N 5 Phospho D ribosylformimino 5 amino 1 5 phospho D ribosyl 4 imidazolecarboxamide ketol isomerase (rxn03175_c0), EC 5.3.1.16
   H+ + phosphoribosylformiminoaicar-phosphate <-> phosphoribulosylformimino-AICAR-phosphate  (cytosol_0)
   Genes: WP_003642716.1

8. Imidazole-glycerol-3-phosphate synthase (rxn03135_c0), EC 2.4.2.-, 4.1.3.-, 4.3.2.10
   L-Glutamine + phosphoribulosylformimino-AICAR-phosphate -> L-Glutamate + 2 H+ + D-erythro-imidazol-glycerol-phosphate + AICAR  (cytosol_0)
   Genes: unknown gene and WP_003646590.1

9. D-erythro-1-(Imidazol-4-yl)glycerol 3-phosphate hydro-lyase (rxn02473_c0), EC 4.2.1.19
   D-erythro-imidazol-glycerol-phosphate -> H2O + imidazole acetol-phosphate  (cytosol_0)
   Genes: WP_003644682.1 or WP_003641836.1

10. L-Histidinol-phosphate phosphohydrolase (rxn02160_c0), EC 3.1.3.15
   H2O + L-histidinol-phosphate -> Phosphate + L-Histidinol  (cytosol_0)
   Genes: WP_003642710.1

11. L-Histidinol:NAD+ oxidoreductase (rxn02159_c0), EC 1.1.1.23
   NAD + L-Histidinol <-> NADH + H+ + L-Histidinal  (cytosol_0)
   Genes: WP_011101827.1 or WP_011101827.1

12. L-Histidinal:NAD+ oxidoreductase (rxn00863_c0), EC 1.1.1.23
   H2O + NAD + L-Histidinal -> NADH + 2 H+ + L-Histidine  (cytosol_0)
   Genes: WP_011101827.1 or WP_011101827.1

13. beta-Alanyl-N(pai)-methyl-L-histidine hydrolase (rxn02353_c0), EC 3.4.13.20, 3.4.13.5
   H2O + Anserine <-> beta-Alanine + 1-Methylhistidine  (cytosol_0)
   Genes: WP_011101698.1

14. N-Formyl-L-aspartate amidohydrolase (rxn00376_c0), EC 3.5.1.15, 3.5.1.8
   H2O + N-Formyl-L-aspartate <-> L-Aspartate + Formate  (cytosol_0)
   Genes: WP_003642674.1

15. Imidazole acetaldehyde:NAD+ oxidoreductase (rxn02853_c0), EC 1.2.1.3
   H2O + NAD + Imidazole acetaldehyde -> NADH + 2 H+ + 4-Imidazoleacetate  (cytosol_0)
   Genes: WP_011100858.1